EMBL GEMs Trueperella pyogenes 331 TPYO: Reactions with no subsystem
Organism: Trueperella pyogenes 331 TPYO
10 reactions and 7 genes.

1. Alcohol dehydrogenase (ethanol, NADP), EC 1.1.1.71
   Acetaldehyde + H+ + NADPH -> Ethanol + NADP+  (cytosol)
   Genes: WP_048712289.1

2. Arsenate reductase (thioredoxin), EC 1.20.4.4
   Arsenate + Reduced thioredoxin -> Arsenite + H2O + Oxidized thioredoxin  (cytosol)

3. Acetohydroxy acid isomeroreductase, EC 1.1.1.86
   (S)-2-Acetolactate + H+ + NADPH -> (R)-2,3-Dihydroxy-3-methylbutanoate + NADP+  (cytosol)
   Genes: WP_048714267.1

4. Nicotinate phosphoribosyltransferase
   Nicotinate D-ribonucleotide + Diphosphate <-> H+ + Nicotinate + 5-Phospho-alpha-D-ribose 1-diphosphate  (cytosol)
   Genes: WP_048711999.1

5. Phosphoglycerate kinase
   3-Phospho-D-glyceroyl phosphate + ADP <-> 3-Phospho-D-glycerate + ATP  (cytosol)
   Genes: WP_048713588.1

6. Phosphoglycerate mutase, EC 5.4.2.12
   3-Phospho-D-glycerate <-> D-Glycerate 2-phosphate  (cytosol)
   Genes: WP_048712133.1

7. PPGKr, EC 3.1.3.9
   D-Glucose 6-phosphate + H2O -> D-Glucose + Phosphate  (cytosol)
   Genes: WP_019127044.1

8. SCYSSL
   2 Reduced glutathione + S-Sulfo-L-cysteine <-> L-Cysteine + Oxidized glutathione + H+ + Sulfite  (cytosol)

9. Biomass reaction
   0.000215957 10-Formyltetrahydrofolate + 0.497466 L-Alanine + 0.000215957 S-Adenosyl-L-methionine + 0.286451 L-Arginine + 0.233442 L-Asparagine + 0.233442 L-Aspartate + 52.4155 ATP + 0.00504062 Calcium + 0.00504062 Chloride + 0.000557809 CoA + 9.68419e-05 Co2+ + 0.129292 CTP + 0.000686609 Cu2+ + 0.0886878 L-Cysteine + 0.0253397 DATP + 0.0261638 DCTP + 0.0261638 DGTP + 0.0253397 DTTP + 0.000215957 FAD + 0.00650293 Fe2+ + 0.00756142 Fe3+ + 0.254849 L-Glutamine + 0.254849 L-Glutamate + 0.59329 Glycine + 0.208303 GTP + 47.0666 H2O + 0.0917461 L-Histidine + 0.281354 L-Isoleucine + 0.189029 Potassium + 0.436303 L-Leucine + 0.332324 L-Lysine + 0.148832 L-Methionine + 0.00840103 Magnesium + 0.000215957 5,10-Methylenetetrahydrofolate + 0.000669178 Mn2+ + 9.68419e-05 Menaquinol 8 + 0.00177318 NAD+ + 0.000432883 NADP+ + 0.179414 L-Phenylalanine + 0.214074 L-Proline + 0.000215957 Pyridoxal 5'-phosphate + 0.000215957 Riboflavin + 0.208977 L-Serine + 0.004201 Sulfate + 0.000215957 5,6,7,8-Tetrahydrofolate + 0.000215957 Thiamine diphosphate + 0.245675 L-Threonine + 0.0550478 L-Tryptophan + 0.133541 L-Tyrosine + 0.0968419 Undecaprenyl-diphospho-N-acetylmuramoyl-(N-acetylglucosamine)-L-ala-D-glu-meso-2,6-diaminopimeloyl-D-ala-D-ala + 0.139553 UTP + 0.409798 L-Valine + 0.000330231 Zinc -> 52.2462 ADP + 52.2462 H+ + 52.242 Phosphate + 0.749462 Diphosphate  (cytosol)

10. Xylose isomerase, EC 5.3.1.5
   D-Fructose -> D-Glucose  (cytosol)
   Genes: WP_048712898.1